The Consensus Genome-Scale Metabolic Model of Yeast (hongzhonglu/digital_cell_course): Amino sugar and nucleotide sugar metabolism
Organism: Saccharomyces cerevisiae S288C
4 reactions and 5 genes.

1. glucosamine-6-phosphate deaminase (r_0465)
   alpha-D-glucosamine 6-phosphate + H2O => ammonium + D-fructose 6-phosphate  (cytoplasm)
   Evidence: PMID 369615
   MetaNetX MNXR125024

2. NADH:ferricytochrome-b5 oxidoreductase (r_4196), EC 1.6.2.2
   NADH + 2 Ferricytochrome b5 <=> H+ + NAD + 2 Ferrocytochrome b5  (endoplasmic reticulum membrane)
   Genes: CBR1 or PGA3
   KEGG R00100; MetaNetX MNXR106388
   Note: added after new annotation (PR #142)

3. NADH-cytochrome b5 reductase 1 (EC 1.6.2.2) (Microsomal cytochrome b reductase) (P35) (r_4197)
   NADH + 2 Ferricytochrome b5 <=> H+ + NAD + 2 Ferrocytochrome b5  (mitochondrion)
   Genes: CBR1 or MCR1 or PGA3
   KEGG R00100; MetaNetX MNXR106388
   Note: added after new annotation (PR #142)

4. [1,4-(N-Acetyl-beta-D-glucosaminyl)]n glycanohydrolase (r_4331), EC 3.2.1.14
   chitin + H2O <=> N-Acetyl-D-glucosamine  (cytoplasm)
   Genes: CTS2 or CTS1
   KEGG R01206; MetaNetX MNXR106866
   Note: added after new annotation (PR #142)

Genes: CBR1, PGA3, MCR1, CTS2, CTS1